MetaCyc:pyridoxal 5'-phosphate salvage I in Arabidopsis thaliana
Subsystem of Model Exported from COBRA Toolbox (emilpaulitz/PCM), a genome-scale metabolic model of Arabidopsis thaliana. It holds 6 reactions and 2 genes.

1. pyridoxine:NADP+ 4-oxidoreductase, EC 1.1.1.65
   NADP+ + Pyridoxine <=> NADPH + H+, proton + Pyridoxal  (chloroplast)
   Genes: PLR1
   Rhea 16129, 16130; KEGG R01708; MetaNetX MNXR103366
   Note: Imported from aragem model, gpr from Uniprot

2. pyridoxamine-5'-phosphate:oxygen oxidoreductase (deaminating), EC 1.4.3.5
   H2O, water + O2, oxygen + H+, proton + Pyridoxamine phosphate => Ammonia + Hydrogen peroxide + Pyridoxal phosphate  (chloroplast)
   Genes: PPOX
   Rhea 15817, 15818; KEGG R00277; MetaNetX MNXR103355
   Note: Imported from aragem model, gpr from Uniprot

3. ATP:pyridoxal 5'-phosphotransferase, EC 2.7.1.35
   Adenosine 5-triphosphate + H+, proton + Pyridoxal => Adenosine 5-diphosphate + Pyridoxal phosphate  (chloroplast)
   Rhea 10224, 10225; KEGG R00174; MetaNetX MNXR103361
   Note: Imported from aragem model, gpr from Uniprot

4. ATP:pyridoxine 5'-phosphotransferase, EC 2.7.1.35
   Adenosine 5-triphosphate + H+, proton + Pyridoxine => Adenosine 5-diphosphate + Pyridoxine phosphate  (chloroplast)
   Rhea 25108, 25109; KEGG R01909; MetaNetX MNXR103362
   Note: Imported from aragem model, gpr from Uniprot

5. pyridoxine 5'-phosphate:oxygen oxidoreductase, EC 1.4.3.5
   O2, oxygen + Pyridoxine phosphate => Hydrogen peroxide + Pyridoxal phosphate  (chloroplast)
   Genes: PPOX
   Rhea 15149, 15150; KEGG R00278; MetaNetX MNXR102438
   Note: Imported from aragem model, gpr from Uniprot

6. ATP:pyridoxal 5'-phosphotransferase, EC 2.7.1.35
   Adenosine 5-triphosphate + H+, proton + Pyridoxamine => Adenosine 5-diphosphate + Pyridoxamine phosphate  (chloroplast)
   Rhea 25104, 25105; KEGG R02493; MetaNetX MNXR103357
   Note: Imported from aragem model, gpr from Uniprot